Lactobacillus johnsonii strain 117a (Tjmoutinho/Lactobacillus): Geraniol degradation
Organism: Lactobacillus johnsonii
3 reactions and 1 gene.
The model file names no subsystems; reactions are grouped by the subsystem or pathway that their identifiers have in BiGG, VMH, KEGG or MetaCyc, so a group may be only a fragment of its pathway.

1. rxn07875 (rxn07875_c), EC 1.2.1.-, 1.2.1.86
   H2O + NAD + Geranial <=> NADH + 2 H+ + Geranic acid  (cytosol)
   Genes: 33959_._336_._peg_._105

2. rxn07876 (rxn07876_c), EC 1.2.1.-
   H2O + NAD + (R)-(+)-Citronellal <=> NADH + 2 H+ + Citronellate  (cytosol)
   Genes: 33959_._336_._peg_._105

3. rxn07885 (rxn07885_c), EC 1.2.1.-
   H2O + NAD + (S)-(-)-Citronellal <=> NADH + 2 H+ + Citronellate  (cytosol)
   Genes: 33959_._336_._peg_._105